beta-Alanine metabolism in Prevotella melaninogenica ATCC 25845
Subsystem of 553174.6 (emmamglass/PATHGENN), a genome-scale metabolic model of Prevotella melaninogenica ATCC 25845. It holds 3 reactions and 3 genes.
The model file names no subsystems; reactions are grouped by the subsystem or pathway that their identifiers have in BiGG, VMH, KEGG or MetaCyc, so a group may be only a fragment of its pathway.
Identifiers like pmz:HMPREF0659_A6884 are KEGG genes, often of other species, which seem to stand in for this genome's matching genes.

1. L-Aspartate 1-Carboxy-Lyase (Beta-Alanine-Forming), EC 4.1.1.11, 4.1.1.15
   L-Aspartate + H+ => beta-Alanine + CO2  (cytosol)
   Genes: pmz:HMPREF0659_A6884

2. Pantoate:Beta-Alanine Ligase (Amp-Forming), EC 6.3.2.1
   beta-Alanine + ATP + Pantoate => PAN + PPi + AMP + 2 H+  (cytosol)
   Genes: pmz:HMPREF0659_A6885

3. Propanoyl-Coa:(Acceptor) 2,3-Oxidoreductase, EC 1.3.99.3
   Acrylyl-CoA + FADH2 => FAD + Propionyl-CoA  (cytosol)
   Genes: lkm:EFP84_03675